Aminobenzoate degradation in Helicobacter pylori GAM119Bi
Subsystem of AGORA2 Helicobacter pylori GAM119Bi, a genome-scale metabolic model of Helicobacter pylori GAM119Bi, version 2.01. It holds 3 reactions and 3 genes.
Reactions are grouped by the subsystem they have in other AGORA2 strains.

1. 4 hydroxybenzoate carboxy lyase phenol forming
   4-hydroxybenzoate + H+ <=> CO2 + Phenol  (cytoplasm)
   Genes: WP_001936735.1
   MetaNetX MNXR7063

2. 4-Nitrophenyl phosphate phosphohydrolase, EC 3.1.3.1, 3.1.3.2, 3.1.3.41
   4-nitrophenyl phosphate(2-) + H2O => H+ + phosphate + 4-Hydroxynitrobenzene, p-Nitrophenol  (cytoplasm)
   Genes: WP_001937538.1
   MetaNetX MNXR6332

3. Acylamide aminohydrolase, EC 3.5.1.4
   Benzamide + H2O => benzoate + Ammonium  (cytoplasm)
   Genes: HMPREF1400_RS06520
   MetaNetX MNXR93869

Genes: WP_001936735.1, WP_001937538.1, HMPREF1400_RS06520